# Microbial metabolism in diverse environments - Vibrio vulnificus YJ016 (part 1 of 2)
KEGG pathway vvy01120
Organism: Vibrio vulnificus YJ016 (Prokaryotes > Bacteria > other Gammaproteobacteria > Vibrio)
Derived from the reference map by orthology, which does not show that the pathway is active here.
Class: Pathway map

Pentose phosphate pathway (Pentose phosphate cycle) (module M00004, complete in this genome):
Step 1: beta-D-Glucose 6-phosphate <=> D-Glucono-1,5-lactone 6-phosphate. beta-D-Glucose 6-phosphate + NADP+ <=> D-Glucono-1,5-lactone 6-phosphate + NADPH + H+ (R02736, EC 1.1.1.363, 1.1.1.49). Catalysed by glucose-6-phosphate 1-dehydrogenase: VV1605. Alternatively: beta-D-Glucose 6-phosphate + NAD+ <=> D-Glucono-1,5-lactone 6-phosphate + NADH + H+ (R10907, EC 1.1.1.363). Catalysed by glucose-6-phosphate 1-dehydrogenase: VV1605.
Step 2: D-Glucono-1,5-lactone 6-phosphate <=> 6-Phospho-D-gluconate. D-Glucono-1,5-lactone 6-phosphate + H2O <=> 6-Phospho-D-gluconate (R02035, EC 3.1.1.31). Catalysed by 6-phosphogluconolactonase: VV1606.
Step 3: 6-Phospho-D-gluconate <=> D-Ribulose 5-phosphate. 6-Phospho-D-gluconate + NADP+ <=> D-Ribulose 5-phosphate + CO2 + NADPH + H+ (R01528, EC 1.1.1.44). Catalysed by 6-phosphogluconate dehydrogenase: VV1607. Alternatively: 6-Phospho-D-gluconate + NAD+ <=> D-Ribulose 5-phosphate + CO2 + NADH + H+ (R10221, EC 1.1.1.343). Catalysed by 6-phosphogluconate dehydrogenase: VV1607.
Step 4: D-Ribulose 5-phosphate <=> D-Xylulose 5-phosphate (R01529, EC 5.1.3.1). Catalysed by ribulose-phosphate 3-epimerase: VV2985.
Step 5: From the product of step 3: D-Ribulose 5-phosphate <=> D-Ribose 5-phosphate. D-Ribose 5-phosphate <=> D-Ribulose 5-phosphate (R01056, EC 5.3.1.6). Catalysed by ribose 5-phosphate isomerase A: VV2850.
Step 6: D-Ribose 5-phosphate + D-Xylulose 5-phosphate <=> Sedoheptulose 7-phosphate + D-Glyceraldehyde 3-phosphate. Sedoheptulose 7-phosphate + D-Glyceraldehyde 3-phosphate <=> D-Ribose 5-phosphate + D-Xylulose 5-phosphate (R01641, EC 2.2.1.1). Catalysed by transketolase: VV2862, VVA1102.
Step 7: Sedoheptulose 7-phosphate + D-Glyceraldehyde 3-phosphate <=> D-Erythrose 4-phosphate + D-Fructose 6-phosphate (R08575, EC 2.2.1.2). Catalysed by transaldolase: VVA1101.
Step 8: D-Erythrose 4-phosphate + D-Xylulose 5-phosphate <=> D-Fructose 6-phosphate + D-Glyceraldehyde 3-phosphate. D-Fructose 6-phosphate + D-Glyceraldehyde 3-phosphate <=> D-Erythrose 4-phosphate + D-Xylulose 5-phosphate (R01067, EC 2.2.1.1). Catalysed by transketolase: VV2862, VVA1102.
Step 9: D-Fructose 6-phosphate <=> alpha-D-Glucose 6-phosphate. alpha-D-Glucose 6-phosphate <=> D-Fructose 6-phosphate (R13199, EC 5.3.1.9). Catalysed by glucose-6-phosphate isomerase: VV2975.
Step 10: alpha-D-Glucose 6-phosphate <=> beta-D-Glucose 6-phosphate (R02739, EC 5.1.3.15, 5.3.1.9). Catalysed by glucose-6-phosphate 1-epimerase: VV1146; glucose-6-phosphate isomerase: VV2975.

Methylcitrate cycle (module M00982, complete in this genome):
Step 1: Oxaloacetate + Propanoyl-CoA <=> 2-Methylcitrate. 2-Methylcitrate + CoA <=> Propanoyl-CoA + Oxaloacetate + H2O (R00931, EC 2.3.3.5). Catalysed by 2-methylcitrate synthase: VV1530.
Step 2: 2-Methylcitrate <=> 2-Methyl-trans-aconitate. 2-Methylcitrate <=> 2-Methyl-trans-aconitate + H2O (R11263, EC 4.2.1.117). Catalysed by 2-methylcitrate dehydratase (2-methyl-trans-aconitate forming): VV1531.
Step 3: 2-Methyl-trans-aconitate <=> (Z)-But-2-ene-1,2,3-tricarboxylate (R11264, EC 5.3.3.-). Catalysed by 2-methylaconitate isomerase: VV1532.
Step 4: (Z)-But-2-ene-1,2,3-tricarboxylate <=> (2S,3R)-3-Hydroxybutane-1,2,3-tricarboxylate. (2S,3R)-3-Hydroxybutane-1,2,3-tricarboxylate <=> (Z)-But-2-ene-1,2,3-tricarboxylate + H2O (R04425, EC 4.2.1.99). Catalysed by aconitate hydratase 2 / 2-methylisocitrate dehydratase: VV2753.
Step 5: (2S,3R)-3-Hydroxybutane-1,2,3-tricarboxylate <=> Succinate. (2S,3R)-3-Hydroxybutane-1,2,3-tricarboxylate <=> Pyruvate + Succinate (R00409, EC 4.1.3.30). Catalysed by isocitrate/methylisocitrate lyase: VV0742; methylisocitrate lyase: VV1529.
Step 6: Succinate <=> Fumarate. Quinone + Succinate <=> Hydroquinone + Fumarate (R02164, EC 1.3.5.1). Catalysed by succinate dehydrogenase flavoprotein subunit: VV1030; succinate dehydrogenase iron-sulfur subunit: VV1031; succinate dehydrogenase cytochrome b subunit: VV1028; succinate dehydrogenase membrane anchor subunit: VV1029; succinate dehydrogenase flavoprotein subunit: VV3097; succinate dehydrogenase iron-sulfur subunit: VV3098; succinate dehydrogenase subunit C: VV3099; succinate dehydrogenase subunit D: VV3100.
Step 7: Fumarate <=> (S)-Malate. (S)-Malate <=> Fumarate + H2O (R01082, EC 4.2.1.2). Catalysed by fumarate hydratase, class I: VV2079.
Step 8: (S)-Malate <=> Oxaloacetate. (S)-Malate + NAD+ <=> Oxaloacetate + NADH + H+ (R00342, EC 1.1.1.37). Catalysed by malate dehydrogenase: VV0467.

Homoprotocatechuate degradation, homoprotocatechuate => 2-oxohept-3-enedioate (module M00533, complete in this genome):
Step 1: 3,4-Dihydroxyphenylacetate <=> 2-Hydroxy-5-carboxymethylmuconate semialdehyde. 3,4-Dihydroxyphenylacetate + Oxygen <=> 2-Hydroxy-5-carboxymethylmuconate semialdehyde (R03303, EC 1.13.11.15). Catalysed by 3,4-dihydroxyphenylacetate 2,3-dioxygenase: VV1588.
Step 2: 2-Hydroxy-5-carboxymethylmuconate semialdehyde <=> 5-Carboxymethyl-2-hydroxymuconate. 2-Hydroxy-5-carboxymethylmuconate semialdehyde + NAD+ + H2O <=> 5-Carboxymethyl-2-hydroxymuconate + NADH + H+ (R04418, EC 1.2.1.60). Catalysed by 5-carboxymethyl-2-hydroxymuconic-semialdehyde dehydrogenase: VV1585.
Step 3: 5-Carboxymethyl-2-hydroxymuconate <=> 5-Carboxy-2-oxohept-3-enedioate (R04379, EC 5.3.3.10). Catalysed by 5-carboxymethyl-2-hydroxymuconate isomerase: VV1586, VV3024.
Step 4: 5-Carboxy-2-oxohept-3-enedioate <=> 2-Hydroxyhepta-2,4-dienedioate. 5-Carboxy-2-oxohept-3-enedioate <=> 2-Hydroxyhepta-2,4-dienedioate + CO2 (R04380, EC 4.1.1.68). Catalysed by 5-oxopent-3-ene-1,2,5-tricarboxylate decarboxylase / 2-hydroxyhepta-2,4-diene-1,7-dioate isomerase: VV1583, VV1584.
Step 5: 2-Hydroxyhepta-2,4-dienedioate <=> 2-Oxohept-3-enedioate. 2-Oxohept-3-enedioate <=> 2-Hydroxyhepta-2,4-dienedioate (R04134, EC 5.3.3.-). Catalysed by 5-oxopent-3-ene-1,2,5-tricarboxylate decarboxylase / 2-hydroxyhepta-2,4-diene-1,7-dioate isomerase: VV1583, VV1584.

Ascorbate degradation, ascorbate => D-xylulose-5P (module M00550, complete in this genome):
Step 1: Ascorbate <=> L-Ascorbate 6-phosphate. Protein N(pi)-phospho-L-histidine + Ascorbate <=> Protein histidine + L-Ascorbate 6-phosphate (R07671, EC 2.7.1.194). Catalysed by ascorbate PTS system EIIA or EIIAB component: VVA1331, VVA1605; ascorbate PTS system EIIB component: VVA1332, VVA1604; ascorbate PTS system EIIC component: VVA1604, VVA1333.
Step 2: L-Ascorbate 6-phosphate <=> 3-Dehydro-L-gulonate 6-phosphate. L-Ascorbate 6-phosphate + H2O <=> 3-Dehydro-L-gulonate 6-phosphate (R07677, EC 3.1.1.-). Catalysed by L-ascorbate 6-phosphate lactonase: VVA1602.
Step 3: 3-Dehydro-L-gulonate 6-phosphate <=> L-Xylulose 5-phosphate. 3-Dehydro-L-gulonate 6-phosphate + H+ <=> L-Xylulose 5-phosphate + CO2 (R07125, EC 4.1.1.85). Catalysed by 3-dehydro-L-gulonate-6-phosphate decarboxylase: VVA1608.
Step 4: L-Xylulose 5-phosphate <=> L-Ribulose 5-phosphate. L-Ribulose 5-phosphate <=> L-Xylulose 5-phosphate (R03244, EC 5.1.3.22). Catalysed by L-ribulose-5-phosphate 3-epimerase: VVA1609.
Step 5: L-Ribulose 5-phosphate <=> D-Xylulose 5-phosphate (R05850, EC 5.1.3.4). Catalysed by L-ribulose-5-phosphate 4-epimerase: VVA1606.

Entner-Doudoroff pathway, glucose-6P => glyceraldehyde-3P + pyruvate (module M00008, complete in this genome):
Step 1: beta-D-Glucose 6-phosphate <=> D-Glucono-1,5-lactone 6-phosphate. Reaction R02736 (VV1605), as in step 1 of module M00004.
Step 2: D-Glucono-1,5-lactone 6-phosphate <=> 6-Phospho-D-gluconate. Reaction R02035 (VV1606), as in step 2 of module M00004.
Step 3: 6-Phospho-D-gluconate <=> 2-Dehydro-3-deoxy-6-phospho-D-gluconate. 6-Phospho-D-gluconate <=> 2-Dehydro-3-deoxy-6-phospho-D-gluconate + H2O (R02036, EC 4.2.1.12). Catalysed by phosphogluconate dehydratase: VV0059.
Step 4: 2-Dehydro-3-deoxy-6-phospho-D-gluconate <=> D-Glyceraldehyde 3-phosphate + Pyruvate (R05605, EC 4.1.2.14). Catalysed by 2-dehydro-3-deoxyphosphogluconate aldolase / (4S)-4-hydroxy-2-oxoglutarate aldolase: VV0062, VV0555, VVA1387, VVA1596.

Assimilatory sulfate reduction, sulfate => H2S (module M00176, complete in this genome):
Step 1: Sulfate <=> Adenylyl sulfate. ATP + Sulfate <=> Diphosphate + Adenylyl sulfate (R00529, EC 2.7.7.4). Catalysed by sulfate adenylyltransferase subunit 1: VV0412; sulfate adenylyltransferase subunit 2: VV0411.
Step 2: Adenylyl sulfate <=> 3'-Phosphoadenylyl sulfate. ATP + Adenylyl sulfate <=> ADP + 3'-Phosphoadenylyl sulfate (R00509, EC 2.7.1.25). Catalysed by adenylylsulfate kinase: VV0414.
Step 3: 3'-Phosphoadenylyl sulfate <=> Sulfite. Thioredoxin + 3'-Phosphoadenylyl sulfate <=> Thioredoxin disulfide + Sulfite + Adenosine 3',5'-bisphosphate (R02021, EC 1.8.4.8). Catalysed by phosphoadenosine phosphosulfate reductase: VV2965.
Step 4: Sulfite <=> Hydrogen sulfide. Hydrogen sulfide + 3 NADP+ + 3 H2O <=> Sulfite + 3 NADPH + 3 H+ (R00858, EC 1.8.1.2). Catalysed by sulfite reductase (NADPH) flavoprotein alpha-component: VV2967; sulfite reductase (NADPH) hemoprotein beta-component: VV2966.

Dissimilatory nitrate reduction, nitrate => ammonia (module M00530, complete in this genome):
Step 1: Nitrate => Nitrite. Nitrite + Acceptor + H2O <=> Nitrate + Reduced acceptor (R00798, EC 1.7.99.-). Catalysed by assimilatory nitrate reductase catalytic subunit: VVA0958; nitrate reductase (cytochrome): VVA1192; nitrate reductase (cytochrome), electron transfer subunit: VVA1193. Alternatively: 2 Ferrocytochrome + Nitrate <=> 2 Ferricytochrome + Nitrite + H2O (R03071, EC 1.9.6.1). Catalysed by nitrate reductase (cytochrome): VVA1192.
Step 2: Nitrite <=> Ammonia. Ammonia + 3 NAD+ + 2 H2O <=> Nitrite + 3 NADH + 3 H+ (R00787, EC 1.7.1.15). Catalysed by nitrite reductase (NADH) large subunit: VVA0927, VVA0948; nitrite reductase (NADH) small subunit: VVA0926, VVA0947. Alternatively: Ammonia + 2 H2O + 6 Ferricytochrome c <=> Nitrite + 6 Ferrocytochrome c + 6 H+ (R05712, EC 1.7.2.2). Catalysed by nitrite reductase (cytochrome c-552): VV1250.

Phosphate acetyltransferase-acetate kinase pathway, acetyl-CoA => acetate (module M00579, complete in this genome):
Step 1: Acetyl-CoA <=> Acetyl phosphate. Acetyl-CoA + Orthophosphate <=> CoA + Acetyl phosphate (R00230, EC 2.3.1.8). Catalysed by phosphate acetyltransferase: VV2134.
Step 2: Acetyl phosphate <=> Acetate. ATP + Acetate <=> ADP + Acetyl phosphate (R00315, EC 2.7.2.1). Catalysed by acetate kinase: VV2133, VVA0658.

Reductive pentose phosphate cycle (Calvin cycle) (module M00165, partly present):
Step 1: CO2 + D-Ribulose 1,5-bisphosphate <=> 3-Phospho-D-glycerate. Reaction R00024. No gene is listed for this step.
Step 2: 3-Phospho-D-glycerate <=> 3-Phospho-D-glyceroyl phosphate. ATP + 3-Phospho-D-glycerate <=> ADP + 3-Phospho-D-glyceroyl phosphate (R01512, EC 2.7.2.3). Catalysed by phosphoglycerate kinase: VV2858.
Step 3: 3-Phospho-D-glyceroyl phosphate <=> D-Glyceraldehyde 3-phosphate. D-Glyceraldehyde 3-phosphate + Orthophosphate + NAD+ <=> 3-Phospho-D-glyceroyl phosphate + NADH + H+ (R01061, EC 1.2.1.12). Catalysed by glyceraldehyde 3-phosphate dehydrogenase (phosphorylating): VV1147, VVA1232.
Step 4: D-Glyceraldehyde 3-phosphate <=> Glycerone phosphate (R01015, EC 5.3.1.1). Catalysed by triosephosphate isomerase (TIM): VV3025.
Step 5: D-Glyceraldehyde 3-phosphate + Glycerone phosphate <=> D-Fructose 1,6-bisphosphate. D-Fructose 1,6-bisphosphate <=> Glycerone phosphate + D-Glyceraldehyde 3-phosphate (R01068, EC 4.1.2.13). Catalysed by fructose-bisphosphate aldolase, class II: VV2857.
Step 6: D-Fructose 1,6-bisphosphate <=> D-Fructose 6-phosphate. D-Fructose 1,6-bisphosphate + H2O <=> D-Fructose 6-phosphate + Orthophosphate (R00762, EC 3.1.3.11). Catalysed by fructose-1,6-bisphosphatase II: VV3020; fructose-1,6-bisphosphatase I: VV0434.
Step 7: D-Fructose 6-phosphate + D-Glyceraldehyde 3-phosphate <=> D-Erythrose 4-phosphate + D-Xylulose 5-phosphate. Reaction R01067 (VV2862, VVA1102), as in step 8 of module M00004.
Step 8: D-Erythrose 4-phosphate + Glycerone phosphate <=> Sedoheptulose 1,7-bisphosphate. Sedoheptulose 1,7-bisphosphate <=> Glycerone phosphate + D-Erythrose 4-phosphate (R01829, EC 4.1.2.13). Catalysed by fructose-bisphosphate aldolase, class II: VV2857.
Step 9: From the product of step 7: D-Erythrose 4-phosphate + D-Fructose 6-phosphate <=> Sedoheptulose 7-phosphate + D-Glyceraldehyde 3-phosphate. Reaction R08575 (VVA1101), as in step 7 of module M00004.
Step 10: From the product of step 8: Sedoheptulose 1,7-bisphosphate <=> Sedoheptulose 7-phosphate. Reaction R01845. No gene is listed for this step.
Step 11: Sedoheptulose 7-phosphate + D-Glyceraldehyde 3-phosphate <=> D-Ribose 5-phosphate + D-Xylulose 5-phosphate. Reaction R01641 (VV2862, VVA1102), as in step 6 of module M00004.
Step 12: D-Ribose 5-phosphate <=> D-Ribulose 5-phosphate. Reaction R01056 (VV2850), as in step 5 of module M00004.
Step 13: From the product of step 11: D-Xylulose 5-phosphate <=> D-Ribulose 5-phosphate. Reaction R01529 (VV2985), as in step 4 of module M00004.
Step 14: D-Ribulose 5-phosphate <=> D-Ribulose 1,5-bisphosphate. ATP + D-Ribulose 5-phosphate <=> ADP + D-Ribulose 1,5-bisphosphate (R01523, EC 2.7.1.19). Catalysed by phosphoribulokinase: VV3049.

Reductive citrate cycle (Arnon-Buchanan cycle) (module M00173, partly present):
Step 1: Acetyl-CoA <=> Pyruvate. Reaction R01196 or R10866. No gene is listed for this step.
Step 2: Pyruvate <=> Phosphoenolpyruvate. ATP + Pyruvate + H2O <=> AMP + Phosphoenolpyruvate + Orthophosphate (R00199, EC 2.7.9.2). Catalysed by pyruvate, water dikinase: VVA0514.
Step 3: Phosphoenolpyruvate <=> Oxaloacetate. Orthophosphate + Oxaloacetate <=> H2O + Phosphoenolpyruvate + CO2 (R00345, EC 4.1.1.31). Catalysed by phosphoenolpyruvate carboxylase: VV3004.
Step 4: Oxaloacetate <=> (S)-Malate. Reaction R00342 (VV0467), as in step 8 of module M00982.
Step 5: (S)-Malate <=> Fumarate. Reaction R01082 (VV2079), as in step 7 of module M00982.
Step 6: Fumarate <=> Succinate. Reaction R02164 (VV1030, VV1031, VV1028, VV1029, VV3097, VV3098, VV3099, VV3100), as in step 6 of module M00982.
Step 7: Succinate <=> Succinyl-CoA. ATP + Succinate + CoA <=> ADP + Orthophosphate + Succinyl-CoA (R00405, EC 6.2.1.5). Catalysed by succinyl-CoA synthetase alpha subunit: VV1035; succinyl-CoA synthetase beta subunit: VV1034.
Step 8: Succinyl-CoA <=> 2-Oxoglutarate. Reaction R01197. No gene is listed for this step.
Step 9: 2-Oxoglutarate <=> Isocitrate. Isocitrate + NADP+ <=> 2-Oxoglutarate + CO2 + NADPH + H+ (R00267, EC 1.1.1.42). Catalysed by isocitrate dehydrogenase: VV2325.
Step 10: Isocitrate <=> cis-Aconitate. Isocitrate <=> cis-Aconitate + H2O (R01900, EC 4.2.1.3). Catalysed by aconitate hydratase 2 / 2-methylisocitrate dehydratase: VV2753.
Step 11: cis-Aconitate <=> Citrate. Citrate <=> cis-Aconitate + H2O (R01325, EC 4.2.1.3). Catalysed by aconitate hydratase 2 / 2-methylisocitrate dehydratase: VV2753.
Step 12: Citrate <=> (3S)-Citryl-CoA. Reaction R01322. No gene is listed for this step.
Step 13: (3S)-Citryl-CoA <=> Oxaloacetate + Acetyl-CoA. Reaction R00354. No gene is listed for this step.

Formaldehyde assimilation, serine pathway (module M00346, partly present):
Step 1: Glycine <=> L-Serine. 5,10-Methylenetetrahydrofolate + Glycine + H2O <=> Tetrahydrofolate + L-Serine (R00945, EC 2.1.2.1). Catalysed by glycine hydroxymethyltransferase: VV0898, VVA0693.
Step 2: L-Serine <=> Hydroxypyruvate. L-Serine + Glyoxylate <=> Hydroxypyruvate + Glycine (R00588, EC 2.6.1.45). Catalysed by alanine-glyoxylate transaminase / serine-glyoxylate transaminase / serine-pyruvate transaminase: VV2958.
Step 3: Hydroxypyruvate <=> D-Glycerate. D-Glycerate + NAD+ <=> Hydroxypyruvate + NADH + H+ (R01388, EC 1.1.1.29). Catalysed by glycerate dehydrogenase: VV2923.
Step 4: D-Glycerate <=> 2-Phospho-D-glycerate. D-Glycerate + ATP <=> 2-Phospho-D-glycerate + ADP (R08572, EC 2.7.1.165). Catalysed by glycerate 2-kinase: VV2752, VVA1391.
Step 5: 2-Phospho-D-glycerate <=> Phosphoenolpyruvate. 2-Phospho-D-glycerate <=> Phosphoenolpyruvate + H2O (R00658, EC 4.2.1.11). Catalysed by enolase 1/2/3: VV2818.
Step 6: Phosphoenolpyruvate <=> Oxaloacetate. Reaction R00345 (VV3004), as in step 3 of module M00173.
Step 7: Oxaloacetate <=> (S)-Malate. Reaction R00342 (VV0467), as in step 8 of module M00982.
Step 8: (S)-Malate <=> L-Malyl-CoA. Reaction R01256. No gene is listed for this step.
Step 9: L-Malyl-CoA <=> Glyoxylate. Reaction R00473. No gene is listed for this step.
Step 10: Glyoxylate <=> Glycine. Reaction R00588 (VV2958), as in step 2 of module M00346.

Ectoine biosynthesis, aspartate => ectoine (module M00033, partly present):
Step 1: L-Aspartate <=> 4-Phospho-L-aspartate. ATP + L-Aspartate <=> ADP + 4-Phospho-L-aspartate (R00480, EC 2.7.2.4). Catalysed by aspartate kinase: VV2802, VV2959; bifunctional aspartokinase / homoserine dehydrogenase 1: VV0650; bifunctional aspartokinase / homoserine dehydrogenase 2: VV3007.
Step 2: 4-Phospho-L-aspartate <=> L-Aspartate 4-semialdehyde. L-Aspartate 4-semialdehyde + Orthophosphate + NADP+ <=> 4-Phospho-L-aspartate + NADPH + H+ (R02291, EC 1.2.1.11). Catalysed by aspartate-semialdehyde dehydrogenase: VV1171, VV2427.
Step 3: L-Aspartate 4-semialdehyde <=> L-2,4-Diaminobutanoate. L-Glutamate + L-Aspartate 4-semialdehyde <=> 2-Oxoglutarate + L-2,4-Diaminobutanoate (R06977, EC 2.6.1.76). Catalysed by diaminobutyrate-2-oxoglutarate transaminase: VV1236.
Step 4: L-2,4-Diaminobutanoate <=> N(gamma)-Acetyldiaminobutyrate. Reaction R06978. No gene is listed for this step.
Step 5: N(gamma)-Acetyldiaminobutyrate <=> Ectoine. Reaction R06979. No gene is listed for this step.

Galacturonate degradation, bacteria, galacturonate => pyruvate + glyceraldehyde-3P (module M00631, partly present):
Step 1: D-Galacturonate <=> D-Tagaturonate (R01983, EC 5.3.1.12). Catalysed by glucuronate isomerase: VVA1594.
Step 2: D-Tagaturonate <=> D-Altronate. Reaction R02555. No gene is listed for this step.
Step 3: D-Altronate <=> 2-Dehydro-3-deoxy-D-gluconate. Reaction R01540. No gene is listed for this step.
Step 4: 2-Dehydro-3-deoxy-D-gluconate <=> 2-Dehydro-3-deoxy-6-phospho-D-gluconate. ATP + 2-Dehydro-3-deoxy-D-gluconate <=> ADP + 2-Dehydro-3-deoxy-6-phospho-D-gluconate (R01541, EC 2.7.1.45). Catalysed by 2-dehydro-3-deoxygluconokinase: VV0554, VVA1388, VVA1595.
Step 5: 2-Dehydro-3-deoxy-6-phospho-D-gluconate <=> Pyruvate + D-Glyceraldehyde 3-phosphate. Reaction R05605 (VV0062, VV0555, VVA1387, VVA1596), as in step 4 of module M00008.

Further reactions:
Acetyl-CoA <=> Malonyl-CoA. ATP + Acetyl-CoA + HCO3- <=> ADP + Orthophosphate + Malonyl-CoA (R00742, EC 6.4.1.2). Catalysed by acetyl-CoA carboxylase, biotin carboxylase subunit: VV3136; acetyl-CoA carboxylase carboxyl transferase subunit alpha: VV2540; acetyl-CoA carboxylase carboxyl transferase subunit beta: VV2424, VVA1674; acetyl-CoA carboxylase biotin carboxyl carrier protein: VV3135.
3-Hydroxypropionyl-CoA <=> Propenoyl-CoA. 3-Hydroxypropionyl-CoA <=> Propenoyl-CoA + H2O (R03045, EC 4.2.1.17). Catalysed by 3-hydroxyacyl-CoA dehydrogenase / enoyl-CoA hydratase / 3-hydroxybutyryl-CoA epimerase: VV2440; 3-hydroxyacyl-CoA dehydrogenase / enoyl-CoA hydratase / 3-hydroxybutyryl-CoA epimerase / enoyl-CoA isomerase: VV0029.
Propenoyl-CoA <=> Propanoyl-CoA. Propanoyl-CoA + NADP+ <=> Propenoyl-CoA + NADPH + H+ (R00919, EC 1.3.1.-). Catalysed by acrylyl-CoA reductase (NADPH): VV0027.
Crotonoyl-CoA <=> (S)-3-Hydroxybutanoyl-CoA. (S)-3-Hydroxybutanoyl-CoA <=> Crotonoyl-CoA + H2O (R03026, EC 4.2.1.17). Catalysed by 3-hydroxyacyl-CoA dehydrogenase / enoyl-CoA hydratase / 3-hydroxybutyryl-CoA epimerase: VV2440; 3-hydroxyacyl-CoA dehydrogenase / enoyl-CoA hydratase / 3-hydroxybutyryl-CoA epimerase / enoyl-CoA isomerase: VV0029.
(S)-3-Hydroxybutanoyl-CoA <=> Acetoacetyl-CoA. (S)-3-Hydroxybutanoyl-CoA + NAD+ <=> Acetoacetyl-CoA + NADH + H+ (R01975, EC 1.1.1.35). Catalysed by 3-hydroxyacyl-CoA dehydrogenase / enoyl-CoA hydratase / 3-hydroxybutyryl-CoA epimerase: VV2440; 3-hydroxyacyl-CoA dehydrogenase / enoyl-CoA hydratase / 3-hydroxybutyryl-CoA epimerase / enoyl-CoA isomerase: VV0029.
Acetoacetyl-CoA <=> Acetyl-CoA. 2 Acetyl-CoA <=> CoA + Acetoacetyl-CoA (R00238, EC 2.3.1.16, 2.3.1.9). Catalysed by acetyl-CoA C-acetyltransferase: VVA1043, VVA1210; acetyl-CoA acyltransferase: VV0028, VV2441.
Acetaldehyde <=> Acetyl-CoA. Acetaldehyde + CoA + NAD+ <=> Acetyl-CoA + NADH + H+ (R00228, EC 1.2.1.10). Catalysed by acetaldehyde dehydrogenase / alcohol dehydrogenase: VV1175.
Acetoacetyl-CoA <=> (R)-3-Hydroxybutanoyl-CoA. (R)-3-Hydroxybutanoyl-CoA + NADP+ <=> Acetoacetyl-CoA + NADPH + H+ (R01977, EC 1.1.1.36). Catalysed by acetoacetyl-CoA reductase: VVA1211.
Oxaloacetate + Acetyl-CoA <=> Citrate. Citrate + CoA <=> Acetyl-CoA + H2O + Oxaloacetate (R00351, EC 2.3.3.1, 2.3.3.5). Catalysed by citrate synthase: VV1027; 2-methylcitrate synthase: VV1530.
Isocitrate <=> Oxalosuccinate. Isocitrate + NADP+ <=> Oxalosuccinate + NADPH + H+ (R01899, EC 1.1.1.42). Catalysed by isocitrate dehydrogenase: VV2325.
Oxalosuccinate <=> 2-Oxoglutarate. Oxalosuccinate <=> 2-Oxoglutarate + CO2 (R00268, EC 1.1.1.42). Catalysed by isocitrate dehydrogenase: VV2325.
2-Oxoglutarate <=> L-Glutamate. L-Glutamate + NADP+ + H2O <=> 2-Oxoglutarate + Ammonia + NADPH + H+ (R00248, EC 1.4.1.13). Catalysed by glutamate synthase (NADPH) large chain: VV0639, VV0641; glutamate synthase (NADPH) small chain: VV0638, VV0640.
5-Oxopentanoate <=> Glutarate. 5-Oxopentanoate + NAD+ + H2O <=> Glutarate + NADH + H+ (R02401, EC 1.2.1.20). Catalysed by succinate-semialdehyde dehydrogenase / glutarate-semialdehyde dehydrogenase: VV1589, VVA0093.
(S)-2-Hydroxyglutarate <=> 2-Oxoglutarate. (S)-2-Hydroxyglutarate + Quinone <=> 2-Oxoglutarate + Hydroquinone (R12217, EC 1.1.5.13). Catalysed by (S)-2-hydroxyglutarate dehydrogenase: VVA1475.
L-Lysine <=> D-Lysine (R00460, EC 5.1.1.10). Catalysed by amino-acid racemase: VVA1029.
(R)-2-Hydroxyglutarate <=> 2-Oxoglutarate (R13036, EC 1.1.-.-). Catalysed by (R)-2-hydroxyglutarate dehydrogenase: VV1956.
5-Carboxy-2-pentenoyl-CoA <=> (3S)-3-Hydroxyadipyl-CoA. 5-Carboxy-2-pentenoyl-CoA + H2O <=> (3S)-3-Hydroxyadipyl-CoA (R06942, EC 4.2.1.17). Catalysed by 3-hydroxyacyl-CoA dehydrogenase / enoyl-CoA hydratase / 3-hydroxybutyryl-CoA epimerase: VV2440; 3-hydroxyacyl-CoA dehydrogenase / enoyl-CoA hydratase / 3-hydroxybutyryl-CoA epimerase / enoyl-CoA isomerase: VV0029.
(3S)-3-Hydroxyadipyl-CoA <=> 3-Oxoadipyl-CoA. (3S)-3-Hydroxyadipyl-CoA + NAD+ <=> 3-Oxoadipyl-CoA + NADH + H+ (R06941, EC 1.1.1.35). Catalysed by 3-hydroxyacyl-CoA dehydrogenase / enoyl-CoA hydratase / 3-hydroxybutyryl-CoA epimerase: VV2440; 3-hydroxyacyl-CoA dehydrogenase / enoyl-CoA hydratase / 3-hydroxybutyryl-CoA epimerase / enoyl-CoA isomerase: VV0029.
3-Oxoadipyl-CoA <=> Succinyl-CoA. Succinyl-CoA + Acetyl-CoA <=> CoA + 3-Oxoadipyl-CoA (R00829, EC 2.3.1.16). Catalysed by acetyl-CoA acyltransferase: VV0028, VV2441.
Acetate <=> Acetyl-CoA. ATP + Acetate + CoA <=> AMP + Diphosphate + Acetyl-CoA (R00235, EC 6.2.1.1). Catalysed by acetyl-CoA synthetase: VV3133.
Formate + Tetrahydrofolate <=> 10-Formyltetrahydrofolate. Tetrahydrofolate + Formate + ATP <=> ADP + Orthophosphate + 10-Formyltetrahydrofolate (R00943, EC 6.3.4.3). Catalysed by formate--tetrahydrofolate ligase: VVA0722.
10-Formyltetrahydrofolate <=> 5,10-Methenyltetrahydrofolate. 5,10-Methenyltetrahydrofolate + H2O <=> 10-Formyltetrahydrofolate + H+ (R01655, EC 3.5.4.9). Catalysed by methylenetetrahydrofolate dehydrogenase (NADP+) / methenyltetrahydrofolate cyclohydrolase: VV2391.
5,10-Methenyltetrahydrofolate <=> 5,10-Methylenetetrahydrofolate. 5,10-Methylenetetrahydrofolate + NADP+ <=> 5,10-Methenyltetrahydrofolate + NADPH (R01220, EC 1.5.1.5). Catalysed by methylenetetrahydrofolate dehydrogenase (NADP+) / methenyltetrahydrofolate cyclohydrolase: VV2391.
5,10-Methylenetetrahydrofolate <=> 5-Methyltetrahydrofolate. 5-Methyltetrahydrofolate + NAD+ <=> 5,10-Methylenetetrahydrofolate + NADH + H+ (R07168, EC 1.5.1.54). Catalysed by methylenetetrahydrofolate reductase (NADH): VV3006.
L-Lysine <=> Cadaverine. L-Lysine <=> Cadaverine + CO2 (R00462, EC 4.1.1.18). Catalysed by lysine decarboxylase: VV2381.
(2R)-3-Sulfolactate <=> 3-Sulfopyruvate. (2R)-3-Sulfolactate + NAD+ <=> 3-Sulfopyruvate + NADH + H+ (R07136, EC 1.1.1.37). Catalysed by malate dehydrogenase: VV0467.
D-Galactonate <=> 2-Dehydro-3-deoxy-D-galactonate. D-Galactonate <=> 2-Dehydro-3-deoxy-D-galactonate + H2O (R03033, EC 4.2.1.6). Catalysed by galactonate dehydratase: VVA1580.
3-Oxopropanoate <=> Acetyl-CoA. 3-Oxopropanoate + CoA + NAD+ <=> Acetyl-CoA + CO2 + NADH + H+ (R00705, EC 1.2.1.18, 1.2.1.27). Catalysed by malonate-semialdehyde dehydrogenase (acetylating) / methylmalonate-semialdehyde dehydrogenase: VVA1042.
3-Oxopropanoate <=> Acetyl-CoA. 3-Oxopropanoate + CoA + NADP+ <=> Acetyl-CoA + CO2 + NADPH + H+ (R00706, EC 1.2.1.18). Catalysed by malonate-semialdehyde dehydrogenase (acetylating) / methylmalonate-semialdehyde dehydrogenase: VVA1042.
D-Fructose 6-phosphate <=> D-Fructose 1,6-bisphosphate. ATP + D-Fructose 6-phosphate <=> ADP + D-Fructose 1,6-bisphosphate (R00756, EC 2.7.1.11). Catalysed by 6-phosphofructokinase 1: VV3110.
Oxaloacetate <=> Phosphoenolpyruvate. ATP + Oxaloacetate <=> ADP + Phosphoenolpyruvate + CO2 (R00341, EC 4.1.1.49). Catalysed by phosphoenolpyruvate carboxykinase (ATP): VV0207.
(S)-Malate <=> Pyruvate + CO2. (S)-Malate + NADP+ <=> Pyruvate + CO2 + NADPH + H+ (R00216, EC 1.1.1.40). Catalysed by malate dehydrogenase (oxaloacetate-decarboxylating)(NADP+): VV3010.
Hydrogen sulfide <=> Sulfur. Hydrogen sulfide + 2 Ferricytochrome c <=> Sulfur + 2 Ferrocytochrome c + 2 H+ (R09499, EC 1.8.2.3). Catalysed by cytochrome subunit of sulfide dehydrogenase: VVA0641.
Acetaldehyde <=> Acetate. Acetaldehyde + NADP+ + H2O <=> Acetate + NADPH + H+ (R00711, EC 1.2.1.-). Catalysed by aldehyde dehydrogenase: VVA1341.
Glycolate <=> Glyoxylate. Glycolate + NAD+ <=> Glyoxylate + NADH + H+ (R00717, EC 1.1.1.29). Catalysed by glycerate dehydrogenase: VV2923.
Fumarate + Acetoacetate <=> 4-Fumarylacetoacetate. Acetoacetate + Fumarate <=> 4-Fumarylacetoacetate + H2O (R01364, EC 3.7.1.2). Catalysed by fumarylacetoacetate (FAA) hydrolase: VV1497.
